One subsystem of Results_151015_negative_control_0.25_iMM904_NADcorrected_1127_FTHFLm_YPD (tlawrence3/Tasmanian-Devil), a genome-scale metabolic model of Saccharomyces cerevisiae S288C: 10 reactions and 15 genes.
The model file names no subsystems; reactions are grouped by the subsystem or pathway that their identifiers have in BiGG, VMH, KEGG or MetaCyc, so a group may be only a fragment of its pathway.

1. Acetaldehyde condensation
   2 Acetaldehyde => R Acetoin  (cytosol)
   Genes: PDC1 or PDC6 or PDC5

2. Aldehyde dehydrogenase (acetaldehyde, NADP), EC 1.2.1.-, 1.2.1.4, 1.2.1.5
   Acetaldehyde + H2O + NADP+ => Acetate + 2 H + Nicotinamide adenine dinucleotide phosphate reduced  (cytosol)
   Genes: ALD6

3. Glycerol-3-phosphatase, EC 3.1.3.2, 3.1.3.21
   Glycerol 3 phosphate + H2O => Glycerol + Phosphate  (cytosol)
   Genes: GPP2 or GPP1

4. Glucosamine-6-phosphate deaminase, EC 3.5.99.6
   D Glucosamine 6 phosphate + H2O => D Fructose 6 phosphate + Ammonium  (cytosol)

5. Glucan 1 4 alpha glucosidase  vacuole
   Glycogen + H2O => D_Glucose  (vacuole)
   Genes: SGA1

6. Glycogen synthase  UDPGlc
   UDPglucose => Glycogen + H + UDP  (cytosol)
   Genes: (GLG1 and GSY2) or (GLG1 and GSY1) or (GLG2 and GSY1) or (GLG2 and GSY2)

7. Hexokinase (D-fructose:ATP), EC 2.7.1.1, 2.7.1.4
   ATP + D_Fructose => ADP + D Fructose 6 phosphate + H  (cytosol)
   Genes: HXK1 or HXK2

8. Lactaldehyde dehydrogenase, EC 1.2.1.22
   H2O + L_Lactaldehyde + NAD+ => 2 H + L_Lactate + Nicotinamide adenine dinucleotide reduced  (cytosol)

9. Phosphoglucomutase, EC 5.4.2.2, 5.4.2.5, 5.4.2.8
   D Glucose 1 phosphate <=> D Glucose 6 phosphate  (cytosol)
   Genes: PGM1 or PGM2

10. Phosphopentomutase, EC 5.4.2, 5.4.2.2, 5.4.2.7
   alpha D Ribose 1 phosphate <=> alpha D Ribose 5 phosphate  (cytosol)
   Genes: PGM1 or PGM2

Genes: PDC1, PDC6, PDC5, ALD6, GPP2, GPP1, SGA1, GLG1, GSY2, GSY1, GLG2, HXK1, HXK2, PGM1, PGM2

Subsystem: Alternate Carbon Metabolism